Pathway: Nicotinate and nicotinamide metabolism - Treponema sp. OMZ 803
KEGG pathway trp00760
Organism: Treponema sp. OMZ 803 (Prokaryotes > Bacteria > Spirochaetota > Treponema)
Projected from a reference pathway through KEGG orthologs, so not all of it need apply to this organism.
Only part of this genome's gene assignments is listed here.
Class: Metabolism > Metabolism of cofactors and vitamins

Reactions
Nicotinate D-ribonucleotide <=> Deamino-NAD+. ATP + Nicotinate D-ribonucleotide <=> Diphosphate + Deamino-NAD+ (R03005, EC 2.7.7.18). Catalysed by nicotinate-nucleotide adenylyltransferase: nadD (ABH09_03325).
Nicotinate D-ribonucleoside <=> Nicotinate. Nicotinate D-ribonucleoside + Orthophosphate <=> Nicotinate + alpha-D-Ribose 1-phosphate + H+ (R02295, EC 2.4.2.1). Catalysed by purine-nucleoside phosphorylase: deoD (ABH09_04075).
Deamino-NAD+ => Nicotinate D-ribonucleotide. Deamino-NAD+ + H2O <=> AMP + Nicotinate D-ribonucleotide (R03004, EC 3.6.1.22). Catalysed by NAD+ diphosphatase: nudC (ABH09_02705).
NAD+ => Nicotinamide D-ribonucleotide. NAD+ + H2O <=> AMP + Nicotinamide D-ribonucleotide (R00103, EC 3.6.1.22). Catalysed by NAD+ diphosphatase: nudC.
Nicotinamide D-ribonucleotide <=> NAD+. ATP + Nicotinamide D-ribonucleotide <=> Diphosphate + NAD+ (R00137, EC 2.7.7.18). Catalysed by nicotinate-nucleotide adenylyltransferase: nadD.
Nicotinamide-beta-riboside <=> Nicotinamide. Nicotinamide-beta-riboside + Orthophosphate <=> Nicotinamide + alpha-D-Ribose 1-phosphate (R02294, EC 2.4.2.1). Catalysed by purine-nucleoside phosphorylase: deoD.
